Squalene and cholesterol synthesis in Streptococcus pneumoniae GA58581
Subsystem of AGORA2 Streptococcus pneumoniae GA58581, a genome-scale metabolic model of Streptococcus pneumoniae GA58581, version 2.01. It holds 5 reactions and 5 genes.

1. Hydroxymethylglutaryl CoA synthase, EC 2.3.3.10
   CoA + H+ + Hydroxymethylglutaryl-CoA <=> Acetoacetyl-CoA + Acetyl-CoA + H2O  (cytosol)
   Genes: CN59_RS09300
   MetaNetX MNXR100660

2. Mevalonate Kinase (ATP) Cytosol
   ATP + (R)-mevalonate => (R)-5-phosphonatomevalonate(3-) + ADP + H+  (cytosol)
   Genes: CN59_RS04910
   MetaNetX MNXR3507

3. Phosphomevalonate Kinase, Cytosol
   (R)-5-phosphonatomevalonate(3-) + ATP => (R)-5-Diphosphomevalonate + ADP  (cytosol)
   Genes: CN59_RS04920
   MetaNetX MNXR69766

4. Diphosphomevalonate Decarboxylase, Cytosol
   (R)-5-Diphosphomevalonate + ATP => ADP + CO2 + Isopentenyl diphosphate + phosphate  (cytosol)
   Genes: CN59_RS04915
   MetaNetX MNXR68753

5. Isopentenyl-Diphosphate D-Isomerase, EC 5.3.3.2
   Isopentenyl diphosphate <=> Dimethylallyl diphosphate  (cytosol)
   Genes: CN59_RS04925
   Rhea 23287; KEGG R01123; MetaNetX MNXR100796